Mannan Metabolism in an organism or community that the file does not name
Subsystem of SRR9205598.asm1 (Gibbons-Lab/2021_microbiome_course_data), a genome-scale metabolic model of an organism or community that the file does not name. It holds 7 reactions and 1 gene.
The model file names no subsystems; reactions are grouped by the subsystem or pathway that their identifiers have in BiGG, VMH, KEGG or MetaCyc, so a group may be only a fragment of its pathway.

- Galactomannan(n=4 repeat units mannose, alpha-1,4 man) + 3 H2O → D-Galactose + 3 D-Mannose in the cytosol. Hydrolysis of galactomannan, encoded by k141_39_163.
- Galactomannan(n=6 repeat units mannose, alpha-1,4 man) + 5 H2O → 2 D-Galactose + 4 D-Mannose in the cytosol. Hydrolysis of galactomannan, encoded by k141_39_163.
- Glucomannan (n=4 repeat units, glc beta-1,4 man) + 3 H2O → D-Glucose + 3 D-Mannose in the cytosol. Hydrolysis of glucomannan, encoded by k141_39_163.
- Glucomannan (n=6 repeat units, glc beta-1,4 man) + 5 H2O → 2 D-Glucose + 4 D-Mannose in the cytosol. Hydrolysis of glucomannan, encoded by k141_39_163.
- H2O + Mannotetraose → D-Mannose + Mannotriose (beta-1,4) in the cytosol. Mannase, encoded by k141_39_163.
- H2O + Mannotriose (beta-1,4) → D-Mannose + Mannobiose (beta-1,4) in the cytosol. Mannase, encoded by k141_39_163.
- H2O + Mannobiose (beta-1,4) → 2 D-Mannose in the cytosol. Mannase, encoded by k141_39_163.